gmx (ericamanga/SoybeanSeedModel), a genome-scale metabolic model of an organism or community that the file does not name: subsystems with one or two reactions
The model file names no subsystems; reactions are grouped by the subsystem or pathway that their identifiers have in BiGG, VMH, KEGG or MetaCyc, so a group may be only a fragment of its pathway.

Biomass Equation
- 0.953 UDP + 0.043 GDP + CELLWALL_c <=> 0.021 GDP-beta;-L-fucose + 0.282 UDP-alpha;-D-glucose + 0.292 UDP-alpha;-D-galactose + 0.059 UDP-alpha;-D-xylose + 0.022 GDP-alpha;-D-mannose + 0.132 UDP-alpha;-D-galacturonate + 0.055 UDP-L-rhamnose + 0.133 UDP-beta;-L-arabinopyranose in the cytosol. CELLWALL_c, no gene assigned.